One subsystem of L_lactis_NZ9000 (DriesClose/Validation-PaRMMoSaHN), a genome-scale metabolic model of an organism or community that the file does not name: 3 reactions and 4 genes.

- H+ + Pyruvate + Glyceraldehyde3-phosphate -> CO2 + 1-deoxy-D-xylulose5-phosphate in the cytosol. 1-Deoxy-D-xylulose-5-phosphate pyruvate-lyase (carboxylating) (EC 2.2.1.7, 4.1.3.37), encoded by KDHFCO_03955.
- L-Cysteine + a [ThiI sulfur-carrier protein]-L-cysteine -> L-Alanine + a ThiI persulfide in the cytosol. RXN-9787 (EC 2.8.1.7), encoded by KDHFCO_02625 or KDHFCO_10230 or KDHFCO_10595.
- 2 Reducedferredoxin + a ThiI persulfide + Adenylated-ThiS-Proteins -> AMP + 2 Oxidizedferredoxin + a [ThiI sulfur-carrier protein]-L-cysteine + C-terminal Gly-NH-CH(2)-C(O)SH residue in the cytosol. RXN-9788 (EC 2.8.1.7), encoded by KDHFCO_02625 or KDHFCO_10230 or KDHFCO_10595.

Genes: KDHFCO_03955, KDHFCO_02625, KDHFCO_10230, KDHFCO_10595

Subsystem: THIAZOLE-SYN-GS1